Alanine and Aspartate Metabolism in an organism or community that the file does not name
Subsystem of iRHx_blood_KO_pdh.smbl (St659/SodalisFBAEvolution), a genome-scale metabolic model of an organism or community that the file does not name. It holds 7 reactions.
The model file names no subsystems; reactions are grouped by the subsystem or pathway that their identifiers have in BiGG, VMH, KEGG or MetaCyc, so a group may be only a fragment of its pathway.

reaction | equation | compartment | EC | gene rule | PMID
ALAR: Alanine racemase | L-Alanine <=> D-Alanine | cytosol | 5.1.1.1 | - | -
DAAD: D-Amino acid dehydrogenase | D-Alanine + FAD + H2O => FADH2 + Ammonium + Pyruvate | cytosol | 1.4.99.1 | - | -
ALATA_L: L-alanine transaminase | 2-Oxoglutarate + L-Alanine <=> L-Glutamate + Pyruvate | cytosol | 2.6.1.2 | - | -
ASPTA: Aspartate transaminase | 2-Oxoglutarate + L-Aspartate <=> L-Glutamate + Oxaloacetate | cytosol | 2.6.1.1 | - | -
ASNN: L-asparaginase | L-Asparagine + H2O => L-Aspartate + Ammonium | cytosol | 3.5.1.1, 3.5.1.38, 3.5.5.4 | - | -
ASNS1: Asparagine synthase (glutamine-hydrolysing) | L-Aspartate + ATP C10H12N5O13P3 + L-Glutamine + H2O => AMP C10H12N5O7P + L-Asparagine + L-Glutamate + H+ + Diphosphate | cytosol | 6.3.5.4 | - | -
ASPT: L-aspartase | L-Aspartate => Fumarate + Ammonium | cytosol | 4.3.1.1 | - | -